Squalene and cholesterol synthesis in Salmonella enterica subsp enterica serovar Newport str CVM 21539
Subsystem of AGORA2 Salmonella enterica subsp enterica serovar Newport str CVM 21539, a genome-scale metabolic model of Salmonella enterica subsp enterica serovar Newport str CVM 21539, version 2.01. It holds 4 reactions and 7 genes.

1. Diphosphomevalonate Decarboxylase, Cytosol
   (R)-5-Diphosphomevalonate + ATP -> ADP + Carbon dioxide + Isopentenyl diphosphate + hydrogenphosphate  (cytosol)
   Genes: WP_000137623.1

2. Isopentenyl-Diphosphate D-Isomerase, EC 5.3.3.2
   Isopentenyl diphosphate <-> Dimethylallyl diphosphate  (cytosol)
   Genes: WP_000133994.1 or SEEN539_RS36730

3. (2E,6E)-farnesyl-diphosphate diphosphate-lyase(alpha-farnesene-forming)
   Farnesyl diphosphate <-> alpha-Farnesene + Diphosphate  (cytosol)
   Genes: WP_000918457.1 or SEEN539_RS29435

4. Mevalonate Kinase (ATP) Cytosol
   ATP + (R)-mevalonate -> (R)-5-phosphonatomevalonate(3-) + ADP + proton  (cytosol)
   Genes: SEEN539_RS24415 or WP_001219270.1

Genes: WP_000137623.1, WP_000918457.1, SEEN539_RS29435, WP_000133994.1, SEEN539_RS36730, SEEN539_RS24415, WP_001219270.1